4E07 (sirno/niche_expansion_data): Lysine metabolism
Organism: an organism or community that the file does not name
16 reactions and 11 genes.
The model file names no subsystems; reactions are grouped by the subsystem or pathway that their identifiers have in BiGG, VMH, KEGG or MetaCyc, so a group may be only a fragment of its pathway.

- L-Lysine + O2 -> CO2 + H+ + H2O + 5-Aminopentanamide in the cytosol. Lysine oxygenase (EC 1.13.12.2), no gene assigned.
- H2O + 5-Aminopentanamide -> 5-Aminopentanoate + Ammonia in the cytosol. APENTAMAH (EC 3.5.1.30), encoded by SEED_fig_1060_8_peg_2682.
- 2-Oxoglutarate + 5-Aminopentanoate <-> L-Glutamate + 5-Oxopentanoate in the cytosol. 5-aminopentanoate:2-oxoglutarate aminotransferase (EC 2.6.1.48), encoded by SEED_fig_1060_8_peg_4269.
- L-Glutamate + 2 Oxoadipate <-> 2-Oxoglutarate + L 2 Aminoadipate in the cytosol. 2 aminoadipate transaminase (EC 2.6.1.39), no gene assigned.
- 2-Oxoglutarate + D-Lysine <-> D-Glutamate + 6-Amino-2-oxohexanoate in the cytosol. D Lysine2 oxoglutarate aminotransferase, no gene assigned.
- 6-Amino-2-oxohexanoate <-> H2O + Delta1-Piperideine-2-carboxylate in the cytosol. PPD2CSPp spontaneous cyclization reaction, no gene assigned.
- H+ + NADPH + Delta1-Piperideine-2-carboxylate -> NADP+ + L-Pipecolate in the cytosol. L PipecolateNADP 2 oxidoreductase (EC 1.5.1.21), encoded by SEED_fig_1060_8_peg_3023.
- O2 + L-Pipecolate -> H+ + Hydrogen peroxide + 2,3,4,5-Tetrahydropyridine-2-carboxylate in the cytosol. L Pipecolateoxygen 1 6 oxidoreductase (EC 1.5.3.7), encoded by SEED_fig_1060_8_peg_1581.
- H+ + H2O + 2,3,4,5-Tetrahydropyridine-2-carboxylate <-> L 2 Aminoadipate 6 semialdehyde in the cytosol. AAPSAS (EC 1.2.1.31, 1.4.1.18), no gene assigned.
- H2O + NAD+ + L 2 Aminoadipate 6 semialdehyde -> 2 H+ + NADH + L 2 Aminoadipate in the cytosol. L-aminoadipate-semialdehyde dehydrogenase (NADH) (EC 1.2.1.31), no gene assigned.
- H2O + NAD+ + 5-Oxopentanoate -> 2 H+ + NADH + Glutarate in the cytosol. Glutarate-semialdehyde:NAD+ oxidoreductase (EC 1.2.1.20), encoded by SEED_fig_1060_8_peg_1782 or SEED_fig_1060_8_peg_3332 or SEED_fig_1060_8_peg_3486.
- ATP + CoA + Glutarate -> ADP + Phosphate + Glutaryl-CoA in the cytosol. Glutaryl-CoA synthetase (EC 6.2.1.6), encoded by SEED_fig_1060_8_peg_168.
- FAD + H+ + Glutaryl-CoA -> Crotonoyl-CoA + CO2 + FADH2 in the cytosol. Glutaryl-CoA dehydrogenase (citosol) (EC 1.3.99.7), encoded by SEED_fig_1060_8_peg_1952.
- L-Lysine <-> D-Lysine in the cytosol. Lysine racemase (EC 5.1.1.9), no gene assigned.
- H+ + 2 Oxoadipate + Lipoamide -> CO2 + S-Glutaryldihydrolipoamide in the cytosol. 2 Oxoadipatelipoamde 2 oxidoreductase decarboxylating and acceptor succinylating (EC 1.2.4.2), encoded by SEED_fig_1060_8_peg_165.
- CoA + S-Glutaryldihydrolipoamide -> Dihydrolipoamide + Glutaryl-CoA in the cytosol. Glutaryl CoAdihydrolipoamide S succinyltransferase (EC 2.3.1.61), encoded by SEED_fig_1060_8_peg_166.